Pathway: Nitrogen cycle - Acinetobacter nosocomialis
KEGG pathway ano01310
Organism: Acinetobacter nosocomialis (Prokaryotes > Bacteria > other Gammaproteobacteria > Acinetobacter)
Genes are placed on KEGG's reference pathway by orthology. The organism may not use every step.
Class: Pathway map

## Assimilatory nitrate reduction, nitrate => ammonia (module M00531, partly present)
(1) Nitrate => Nitrite. Nitrite + Acceptor + H2O <=> Nitrate + Reduced acceptor (R00798, EC 1.7.99.-). Catalysed by assimilatory nitrate reductase catalytic subunit: RR32_07795.
(2) Nitrite => Ammonia. Ammonia + 3 NAD+ + 2 H2O <=> Nitrite + 3 NADH + 3 H+ (R00787, EC 1.7.1.15, 1.7.1.4). Catalysed by nitrite reductase (NADH) large subunit: RR32_07785; nitrite reductase [NAD(P)H] large subunit: RR32_07790. Alternatively: Ammonia + 3 NADP+ + 2 H2O <=> Nitrite + 3 NADPH + 3 H+ (R00789, EC 1.7.1.4). Catalysed by nitrite reductase [NAD(P)H] large subunit: RR32_07790.
